One subsystem of recon3d_qflux (kemplab/FBA-pipeline), a genome-scale metabolic model of Homo sapiens: 2851 reactions and 317 genes (part 11 of 16).

reaction | equation | compartment | EC | gene rule | PMID
Transport of N6, N6, N6-Trimethyl-L-Lysine, Diffusion | N6,N6,N6-Trimethyl-L-Lysine [cytosol] <=> N6,N6,N6-Trimethyl-L-Lysine [extracellular space] | several | - | - | -
Active Transport of Tetradecenoate (N-C14:1) | H2O [cytosol] + ATP [cytosol] + 9E-Tetradecenoic Acid (N-C14:1) [cytosol] => H+ [cytosol] + ADP [cytosol] + Orthophosphate [cytosol] + 9E-Tetradecenoic Acid (N-C14:1) [extracellular space] | several | - | - | -
Transport of Tetradecenoate (N-C14:1), Diffusion | 9E-Tetradecenoic Acid (N-C14:1) [cytosol] <=> 9E-Tetradecenoic Acid (N-C14:1) [extracellular space] | several | - | - | -
Transport of Thromboxane B2 | H2O [cytosol] + ATP [cytosol] + Thromboxane B2 [cytosol] => H+ [cytosol] + ADP [cytosol] + Orthophosphate [cytosol] + Thromboxane B2 [extracellular space] | several | - | - | -
Transport of Urocanate | Urocanate [cytosol] <=> Urocanate [extracellular space] | several | - | - | -
Transport of Acetyl Isoleucine, Extracellular | Acetyl Isoleucine (Chemspider Id: 9964364) [cytosol] <=> Acetyl Isoleucine (Chemspider Id: 9964364) [extracellular space] | several | - | - | -
Transport of Acetyl Leucine, Extracellular | N-Acetylleucine [cytosol] <=> N-Acetylleucine [extracellular space] | several | - | - | -
Transport of Acetyl Homoserine, Extracellular | Acetylhomoserine [cytosol] <=> Acetylhomoserine [extracellular space] | several | - | - | -
Transport of Phenylacetylglycine, Extracellular | Phenylacetylglycine [cytosol] <=> Phenylacetylglycine [extracellular space] | several | - | - | -
Transport of Estriol | H2O [cytosol] + ATP [cytosol] + Estriol [cytosol] => H+ [cytosol] + ADP [cytosol] + Orthophosphate [cytosol] + Estriol [extracellular space] | several | - | - | -
HMR 9176 | Estriol [cytosol] <=> Estriol [extracellular space] | several | - | - | -
Transport of Laurate by Active Transport | H2O [cytosol] + ATP [cytosol] + Dodecanoic Acid [cytosol] => H+ [cytosol] + ADP [cytosol] + Orthophosphate [cytosol] + Dodecanoic Acid [extracellular space] | several | - | - | -
Transport of Laurate into Extracellular Space | Dodecanoic Acid [cytosol] <=> Dodecanoic Acid [extracellular space] | several | - | SLC27A2 | -
Secretion of Phenylacetylglycine | Phenylacetylglycine [cytosol] => Phenylacetylglycine [extracellular space] | several | - | - | 19072164
Indole Uptake into the Liver | Indole [extracellular space] => Indole [cytosol] | several | - | - | -
P-Cresol Uptake into the Liver | P-Cresol [extracellular space] => P-Cresol [cytosol] | several | - | - | -
Transport of Trehalose, Reversible | Trehalose [extracellular space] <=> Trehalose [cytosol] | several | - | - | -
Transport of 16Alpha-Hydroxyestrone | 16Alpha-Hydroxyestrone [cytosol] <=> 16Alpha-Hydroxyestrone [extracellular space] | several | - | - | -
Transport of Maltotetraose, Reversible | Maltotetraose [extracellular space] <=> Maltotetraose [cytosol] | several | - | - | -
Transport of 6,7-Dihydrobiopterin | 6,7-Dihydrobiopterin [cytosol] <=> 6,7-Dihydrobiopterin [extracellular space] | several | - | - | -
Transport of 5,6,7,8-Tetrahydrobiopterin | 5,6,7,8-Tetrahydrobiopterin [cytosol] <=> 5,6,7,8-Tetrahydrobiopterin [extracellular space] | several | - | - | -
Transport of AlaArgCys, Extracellular | H+ [extracellular space] + Alanyl-Arginyl-Cysteine [extracellular space] <=> H+ [cytosol] + Alanyl-Arginyl-Cysteine [cytosol] | several | - | (SLC15A1) or (SLC15A2) | -
Transport of AlaArgGly, Extracellular | H+ [extracellular space] + Alanyl-Arginyl-Glycine [extracellular space] <=> H+ [cytosol] + Alanyl-Arginyl-Glycine [cytosol] | several | - | (SLC15A1) or (SLC15A2) | -
Transport of AlaAsnLeu, Extracellular | H+ [extracellular space] + Alanyl-Asparaginyl-Leucine [extracellular space] <=> H+ [cytosol] + Alanyl-Asparaginyl-Leucine [cytosol] | several | - | (SLC15A1) or (SLC15A2) | -
Transport of AlaGlyLys, Extracellular | H+ [extracellular space] + Alanyl-Glycyl-Lysine [extracellular space] <=> H+ [cytosol] + Alanyl-Glycyl-Lysine [cytosol] | several | - | (SLC15A1) or (SLC15A2) | -
Transport of AlaHisAla, Extracellular | H+ [extracellular space] + Alanyl-Histidyl-Alanine [extracellular space] <=> H+ [cytosol] + Alanyl-Histidyl-Alanine [cytosol] | several | - | (SLC15A1) or (SLC15A2) | -
Transport of AlaLysThr, Extracellular | H+ [extracellular space] + Alanyl-Lysine-Threonine [extracellular space] <=> H+ [cytosol] + Alanyl-Lysine-Threonine [cytosol] | several | - | (SLC15A1) or (SLC15A2) | -
Transport of ArgAlaAla, Extracellular | H+ [extracellular space] + Arginyl-Alanyl-Alanine [extracellular space] <=> H+ [cytosol] + Arginyl-Alanyl-Alanine [cytosol] | several | - | (SLC15A1) or (SLC15A2) | -
Transport of ArgAlaPhe, Extracellular | H+ [extracellular space] + Arginyl-Alanine-Phenylalanine [extracellular space] <=> H+ [cytosol] + Arginyl-Alanine-Phenylalanine [cytosol] | several | - | (SLC15A1) or (SLC15A2) | -
Transport of ArgAlaThr, Extracellular | H+ [extracellular space] + Arginyl-Alanyl-Threonine [extracellular space] <=> H+ [cytosol] + Arginyl-Alanyl-Threonine [cytosol] | several | - | (SLC15A1) or (SLC15A2) | -
Transport of ArgArg, Extracellular | H+ [extracellular space] + Arginyl-Arginine [extracellular space] <=> H+ [cytosol] + Arginyl-Arginine [cytosol] | several | - | (SLC15A1) or (SLC15A2) | -
Transport of ArgArgLys, Extracellular | H+ [extracellular space] + Arginyl-Arginyl-Lysine [extracellular space] <=> H+ [cytosol] + Arginyl-Arginyl-Lysine [cytosol] | several | - | (SLC15A1) or (SLC15A2) | -
Transport of ArgArgMet, Extracellular | H+ [extracellular space] + Arginyl-Arginyl-Metheonine [extracellular space] <=> H+ [cytosol] + Arginyl-Arginyl-Metheonine [cytosol] | several | - | (SLC15A1) or (SLC15A2) | -
Transport of ArgCysGly, Extracellular | H+ [extracellular space] + Arginyl-Cystinyl-Glycine [extracellular space] <=> H+ [cytosol] + Arginyl-Cystinyl-Glycine [cytosol] | several | - | (SLC15A1) or (SLC15A2) | -
Transport of ArgCysSer, Extracellular | H+ [extracellular space] + Arginyl-Cystinyl-Serine [extracellular space] <=> H+ [cytosol] + Arginyl-Cystinyl-Serine [cytosol] | several | - | (SLC15A1) or (SLC15A2) | -
Transport of ArgGluGlu, Extracellular | H+ [extracellular space] + Arginyl-Glutamyl-Glutamate [extracellular space] <=> H+ [cytosol] + Arginyl-Glutamyl-Glutamate [cytosol] | several | - | (SLC15A1) or (SLC15A2) | -
Transport of ArgGluPro, Extracellular | H+ [extracellular space] + Arginyl-Glutamyl-Proline [extracellular space] <=> H+ [cytosol] + Arginyl-Glutamyl-Proline [cytosol] | several | - | (SLC15A1) or (SLC15A2) | -
Transport of ArgGlyGly, Extracellular | H+ [extracellular space] + Arginyl-Glycyl-Glycine [extracellular space] <=> H+ [cytosol] + Arginyl-Glycyl-Glycine [cytosol] | several | - | (SLC15A1) or (SLC15A2) | -
Transport of ArgHisThr, Extracellular | H+ [extracellular space] + Arginyl-Histidyl-Threonine [extracellular space] <=> H+ [cytosol] + Arginyl-Histidyl-Threonine [cytosol] | several | - | (SLC15A1) or (SLC15A2) | -
Transport of ArgLeuPhe, Extracellular | H+ [extracellular space] + Arginyl-Leucyl-Phenylalanine [extracellular space] <=> H+ [cytosol] + Arginyl-Leucyl-Phenylalanine [cytosol] | several | - | (SLC15A1) or (SLC15A2) | -
Transport of ArgLysAsp, Extracellular | H+ [extracellular space] + Arginyl-Lysyl-Aspartate [extracellular space] <=> H+ [cytosol] + Arginyl-Lysyl-Aspartate [cytosol] | several | - | (SLC15A1) or (SLC15A2) | -
Transport of ArgPheArg, Extracellular | H+ [extracellular space] + Arginyl-Phenylalanine-Arginine [extracellular space] <=> H+ [cytosol] + Arginyl-Phenylalanine-Arginine [cytosol] | several | - | (SLC15A1) or (SLC15A2) | -
Transport of ArgProMet, Extracellular | H+ [extracellular space] + Arginyl-Prolyl-Methionine [extracellular space] <=> H+ [cytosol] + Arginyl-Prolyl-Methionine [cytosol] | several | - | (SLC15A1) or (SLC15A2) | -
Transport of ArgProThr, Extracellular | H+ [extracellular space] + Arginyl-Prolyl-Threonine [extracellular space] <=> H+ [cytosol] + Arginyl-Prolyl-Threonine [cytosol] | several | - | (SLC15A1) or (SLC15A2) | -
Transport of ArgSerSer, Extracellular | H+ [extracellular space] + Arginyl-Seryl-Serine [extracellular space] <=> H+ [cytosol] + Arginyl-Seryl-Serine [cytosol] | several | - | (SLC15A1) or (SLC15A2) | -
Transport of ArgtyrVal, Extracellular | H+ [extracellular space] + Argtyrval [extracellular space] <=> H+ [cytosol] + Argtyrval [cytosol] | several | - | (SLC15A1) or (SLC15A2) | -
Transport of ArgValCys, Extracellular | H+ [extracellular space] + Arginyl-Valyl-Cysteine [extracellular space] <=> H+ [cytosol] + Arginyl-Valyl-Cysteine [cytosol] | several | - | (SLC15A1) or (SLC15A2) | -
Transport of ArgValTrp, Extracellular | H+ [extracellular space] + Arginyl-Valyl-Tryptophan [extracellular space] <=> H+ [cytosol] + Arginyl-Valyl-Tryptophan [cytosol] | several | - | (SLC15A1) or (SLC15A2) | -
Transport of AsnAsnArg, Extracellular | H+ [extracellular space] + Asparaginyl-Asparaginyl-Arginine [extracellular space] <=> H+ [cytosol] + Asparaginyl-Asparaginyl-Arginine [cytosol] | several | - | (SLC15A1) or (SLC15A2) | -
Transport of AsnCysCys, Extracellular | H+ [extracellular space] + Asparaginyl-Cysteinyl-Cysteine [extracellular space] <=> H+ [cytosol] + Asparaginyl-Cysteinyl-Cysteine [cytosol] | several | - | (SLC15A1) or (SLC15A2) | -
Transport of AsnMetPro, Extracellular | H+ [extracellular space] + Asparaginyl-Methionyl-Proline [extracellular space] <=> H+ [cytosol] + Asparaginyl-Methionyl-Proline [cytosol] | several | - | (SLC15A1) or (SLC15A2) | -
Transport of AsnPheAsp, Extracellular | H+ [extracellular space] + Asparaginyl-Phenylalanyl-Aspartate [extracellular space] <=> H+ [cytosol] + Asparaginyl-Phenylalanyl-Aspartate [cytosol] | several | - | (SLC15A1) or (SLC15A2) | -
Transport of AsnPheCys, Extracellular | H+ [extracellular space] + Asparaginyl-Phenylalanyl-Cysteine [extracellular space] <=> H+ [cytosol] + Asparaginyl-Phenylalanyl-Cysteine [cytosol] | several | - | (SLC15A1) or (SLC15A2) | -
Transport of AsntyrGly, Extracellular | H+ [extracellular space] + Asparaginyl-Tyrosyl-Glycine [extracellular space] <=> H+ [cytosol] + Asparaginyl-Tyrosyl-Glycine [cytosol] | several | - | (SLC15A1) or (SLC15A2) | -
Transport of AsntyrPhe, Extracellular | H+ [extracellular space] + Asparaginyl-Tyrosyl-Phenylalanine [extracellular space] <=> H+ [cytosol] + Asparaginyl-Tyrosyl-Phenylalanine [cytosol] | several | - | (SLC15A1) or (SLC15A2) | -
Transport of AsntyrThr, Extracellular | H+ [extracellular space] + Asparaginyl-Tyrosyl-Threonine [extracellular space] <=> H+ [cytosol] + Asparaginyl-Tyrosyl-Threonine [cytosol] | several | - | (SLC15A1) or (SLC15A2) | -
Transport of AspAlaArg, Extracellular | H+ [extracellular space] + Asparaginyl-Alanyl-Arginine [extracellular space] <=> H+ [cytosol] + Asparaginyl-Alanyl-Arginine [cytosol] | several | - | (SLC15A1) or (SLC15A2) | -
Transport of AspAsnGlu, Extracellular | H+ [extracellular space] + Aspartyl-Asparaginyl-Glutamate [extracellular space] <=> H+ [cytosol] + Aspartyl-Asparaginyl-Glutamate [cytosol] | several | - | (SLC15A1) or (SLC15A2) | -
Transport of AspGlu, Extracellular | H+ [extracellular space] + Aspartyl-Glutamate [extracellular space] <=> H+ [cytosol] + Aspartyl-Glutamate [cytosol] | several | - | (SLC15A1) or (SLC15A2) | -
Transport of AspGluPro, Extracellular | H+ [extracellular space] + Aspartyl-Glutamyl-Proline [extracellular space] <=> H+ [cytosol] + Aspartyl-Glutamyl-Proline [cytosol] | several | - | (SLC15A1) or (SLC15A2) | -
Transport of AspGluTrp, Extracellular | H+ [extracellular space] + Aspartyl-Glutamyl-Tryptophan [extracellular space] <=> H+ [cytosol] + Aspartyl-Glutamyl-Tryptophan [cytosol] | several | - | (SLC15A1) or (SLC15A2) | -
Transport of AspHisCys, Extracellular | H+ [extracellular space] + Aspartyl-Histidyl-Cysteine [extracellular space] <=> H+ [cytosol] + Aspartyl-Histidyl-Cysteine [cytosol] | several | - | (SLC15A1) or (SLC15A2) | -
Transport of AspHisPro, Extracellular | H+ [extracellular space] + Aspartyl-Histidyl-Proline [extracellular space] <=> H+ [cytosol] + Aspartyl-Histidyl-Proline [cytosol] | several | - | (SLC15A1) or (SLC15A2) | -
Transport of AspLysGlu, Extracellular | H+ [extracellular space] + Aspartyl-Lysyl-Glutamate [extracellular space] <=> H+ [cytosol] + Aspartyl-Lysyl-Glutamate [cytosol] | several | - | (SLC15A1) or (SLC15A2) | -
Transport of AspLysHis, Extracellular | H+ [extracellular space] + Aspartyl-Lysyl-Histidine [extracellular space] <=> H+ [cytosol] + Aspartyl-Lysyl-Histidine [cytosol] | several | - | (SLC15A1) or (SLC15A2) | -
Transport of AspMetAsp, Extracellular | H+ [extracellular space] + Aspartyl-Methionyl-Aspartate [extracellular space] <=> H+ [cytosol] + Aspartyl-Methionyl-Aspartate [cytosol] | several | - | (SLC15A1) or (SLC15A2) | -
Transport of AspProLys, Extracellular | H+ [extracellular space] + Aspartyl-Prolyl-Lysine [extracellular space] <=> H+ [cytosol] + Aspartyl-Prolyl-Lysine [cytosol] | several | - | (SLC15A1) or (SLC15A2) | -
Transport of AspValAsn, Extracellular | H+ [extracellular space] + Aspartyl-Valyl-Asparagine [extracellular space] <=> H+ [cytosol] + Aspartyl-Valyl-Asparagine [cytosol] | several | - | (SLC15A1) or (SLC15A2) | -
Transport of CysAsnMet, Extracellular | H+ [extracellular space] + Cystyl-Asparaginyl-Methionine [extracellular space] <=> H+ [cytosol] + Cystyl-Asparaginyl-Methionine [cytosol] | several | - | (SLC15A1) or (SLC15A2) | -
Transport of CysAspPhe, Extracellular | H+ [extracellular space] + Cystyl-Aspartyl-Phenylalanine [extracellular space] <=> H+ [cytosol] + Cystyl-Aspartyl-Phenylalanine [cytosol] | several | - | (SLC15A1) or (SLC15A2) | -
Transport of CysCys, Extracellular | H+ [extracellular space] + Cystyl-Cysteine [extracellular space] <=> H+ [cytosol] + Cystyl-Cysteine [cytosol] | several | - | (SLC15A1) or (SLC15A2) | -
Transport of CysGlnMet, Extracellular | H+ [extracellular space] + Cystyl-Glutaminyl-Methionine [extracellular space] <=> H+ [cytosol] + Cystyl-Glutaminyl-Methionine [cytosol] | several | - | (SLC15A1) or (SLC15A2) | -
Transport of CysGluHis, Extracellular | H+ [extracellular space] + Cystyl-Glutamyl-Histidine [extracellular space] <=> H+ [cytosol] + Cystyl-Glutamyl-Histidine [cytosol] | several | - | (SLC15A1) or (SLC15A2) | -
Transport of CysGluTrp, Extracellular | H+ [extracellular space] + Cystyl-Glutamyl-Tryptophan [extracellular space] <=> H+ [cytosol] + Cystyl-Glutamyl-Tryptophan [cytosol] | several | - | (SLC15A1) or (SLC15A2) | -
Transport of CysLeuThr, Extracellular | H+ [extracellular space] + Cystyl-Leucyl-Threonine [extracellular space] <=> H+ [cytosol] + Cystyl-Leucyl-Threonine [cytosol] | several | - | (SLC15A1) or (SLC15A2) | -
Transport of CysSerMet, Extracellular | H+ [extracellular space] + Cystyl-Seryl-Methionine [extracellular space] <=> H+ [cytosol] + Cystyl-Seryl-Methionine [cytosol] | several | - | (SLC15A1) or (SLC15A2) | -
Transport of CystyrAsn, Extracellular | H+ [extracellular space] + Cystyl-Tyrosyl-Asparagine [extracellular space] <=> H+ [cytosol] + Cystyl-Tyrosyl-Asparagine [cytosol] | several | - | (SLC15A1) or (SLC15A2) | -
Transport of GlnAsnGln, Extracellular | H+ [extracellular space] + Glutaminyl-Asparaginyl-Glutamine [extracellular space] <=> H+ [cytosol] + Glutaminyl-Asparaginyl-Glutamine [cytosol] | several | - | (SLC15A1) or (SLC15A2) | -
Transport of GlnHisHis, Extracellular | H+ [extracellular space] + Glutaminyl-Histidyl-Histidine [extracellular space] <=> H+ [cytosol] + Glutaminyl-Histidyl-Histidine [cytosol] | several | - | (SLC15A1) or (SLC15A2) | -
Transport of GlnHisLys, Extracellular | H+ [extracellular space] + Glutaminyl-Histidyl-Lysine [extracellular space] <=> H+ [cytosol] + Glutaminyl-Histidyl-Lysine [cytosol] | several | - | (SLC15A1) or (SLC15A2) | -
Transport of GlnLysLys, Extracellular | H+ [extracellular space] + Glutaminyl-Lysyl-Lysine [extracellular space] <=> H+ [cytosol] + Glutaminyl-Lysyl-Lysine [cytosol] | several | - | (SLC15A1) or (SLC15A2) | -
Transport of GlnLysTrp, Extracellular | H+ [extracellular space] + Glutaminyl-Lysyl-Tryptophan [extracellular space] <=> H+ [cytosol] + Glutaminyl-Lysyl-Tryptophan [cytosol] | several | - | (SLC15A1) or (SLC15A2) | -
Transport of GlnProGlu, Extracellular | H+ [extracellular space] + Glutaminyl-Prolyl-Glutamate [extracellular space] <=> H+ [cytosol] + Glutaminyl-Prolyl-Glutamate [cytosol] | several | - | (SLC15A1) or (SLC15A2) | -
Transport of GlnTrpGlu, Extracellular | H+ [extracellular space] + Glutaminyl-Tryptophanyl-Glutamate [extracellular space] <=> H+ [cytosol] + Glutaminyl-Tryptophanyl-Glutamate [cytosol] | several | - | (SLC15A1) or (SLC15A2) | -
Transport of GlntyrLeu, Extracellular | H+ [extracellular space] + Glutaminyl-Tyrosyl-Leucine [extracellular space] <=> H+ [cytosol] + Glutaminyl-Tyrosyl-Leucine [cytosol] | several | - | (SLC15A1) or (SLC15A2) | -
Transport of GluArgLeu, Extracellular | H+ [extracellular space] + Glutaminyl-Arginyl-Leucine [extracellular space] <=> H+ [cytosol] + Glutaminyl-Arginyl-Leucine [cytosol] | several | - | (SLC15A1) or (SLC15A2) | -
Transport of GluAsnLeu, Extracellular | H+ [extracellular space] + Glutaminyl-Asparaginyl-Leucine [extracellular space] <=> H+ [cytosol] + Glutaminyl-Asparaginyl-Leucine [cytosol] | several | - | (SLC15A1) or (SLC15A2) | -
Transport of GluGlu, Extracellular | H+ [extracellular space] + Glutamyl-Glutamate [extracellular space] <=> H+ [cytosol] + Glutamyl-Glutamate [cytosol] | several | - | (SLC15A1) or (SLC15A2) | -
Transport of GluIleLys, Extracellular | H+ [extracellular space] + Glutamyl-Isoleucyl-Lysine [extracellular space] <=> H+ [cytosol] + Glutamyl-Isoleucyl-Lysine [cytosol] | several | - | (SLC15A1) or (SLC15A2) | -
Transport of GluLeu, Extracellular | H+ [extracellular space] + Glutamyl-Leucine [extracellular space] <=> H+ [cytosol] + Glutamyl-Leucine [cytosol] | several | - | (SLC15A1) or (SLC15A2) | -
Transport of GluMet, Extracellular | H+ [extracellular space] + Glutamyl-Methionine [extracellular space] <=> H+ [cytosol] + Glutamyl-Methionine [cytosol] | several | - | (SLC15A1) or (SLC15A2) | -
Transport of GluMetHis, Extracellular | H+ [extracellular space] + Glutamyl-Methioninyl-Histidine [extracellular space] <=> H+ [cytosol] + Glutamyl-Methioninyl-Histidine [cytosol] | several | - | (SLC15A1) or (SLC15A2) | -
Transport of GluThr, Extracellular | H+ [extracellular space] + Glutamyl-Threonine [extracellular space] <=> H+ [cytosol] + Glutamyl-Threonine [cytosol] | several | - | (SLC15A1) or (SLC15A2) | -
Transport of GluThrLys, Extracellular | H+ [extracellular space] + Glutamyl-Threonyl-Lysine [extracellular space] <=> H+ [cytosol] + Glutamyl-Threonyl-Lysine [cytosol] | several | - | (SLC15A1) or (SLC15A2) | -
Transport of GluTrpAla, Extracellular | H+ [extracellular space] + Glutamyl-Tryptophanyl-Alanine [extracellular space] <=> H+ [cytosol] + Glutamyl-Tryptophanyl-Alanine [cytosol] | several | - | (SLC15A1) or (SLC15A2) | -
Transport of GlyHisAsn, Extracellular | H+ [extracellular space] + Glycyl-Histidyl-Asparagine [extracellular space] <=> H+ [cytosol] + Glycyl-Histidyl-Asparagine [cytosol] | several | - | (SLC15A1) or (SLC15A2) | -
Transport of GlyHisLys, Extracellular | H+ [extracellular space] + Glycyl-Histidyl-Lysine [extracellular space] <=> H+ [cytosol] + Glycyl-Histidyl-Lysine [cytosol] | several | - | (SLC15A1) or (SLC15A2) | -
Transport of GlyLysCys, Extracellular | H+ [extracellular space] + Glycyl-Lysyl-Cysteine [extracellular space] <=> H+ [cytosol] + Glycyl-Lysyl-Cysteine [cytosol] | several | - | (SLC15A1) or (SLC15A2) | -
Transport of GlyLysPhe, Extracellular | H+ [extracellular space] + Glycyl-Lysyl-Phenylalanine [extracellular space] <=> H+ [cytosol] + Glycyl-Lysyl-Phenylalanine [cytosol] | several | - | (SLC15A1) or (SLC15A2) | -
Transport of GlytyrLys, Extracellular | H+ [extracellular space] + Glycyl-Tyrosyl-Lysine [extracellular space] <=> H+ [cytosol] + Glycyl-Tyrosyl-Lysine [cytosol] | several | - | (SLC15A1) or (SLC15A2) | -
Transport of GlyValHis, Extracellular | H+ [extracellular space] + Glycyl-Valyl-Histidine [extracellular space] <=> H+ [cytosol] + Glycyl-Valyl-Histidine [cytosol] | several | - | (SLC15A1) or (SLC15A2) | -
Transport of HisArgCys, Extracellular | H+ [extracellular space] + Histidyl-Arginyl-Cysteine [extracellular space] <=> H+ [cytosol] + Histidyl-Arginyl-Cysteine [cytosol] | several | - | (SLC15A1) or (SLC15A2) | -
Transport of HisArgSer, Extracellular | H+ [extracellular space] + Histidyl-Arginyl-Serine [extracellular space] <=> H+ [cytosol] + Histidyl-Arginyl-Serine [cytosol] | several | - | (SLC15A1) or (SLC15A2) | -
Transport of HisAsp, Extracellular | H+ [extracellular space] + Histidyl-Aspartate [extracellular space] <=> H+ [cytosol] + Histidyl-Aspartate [cytosol] | several | - | (SLC15A1) or (SLC15A2) | -
Transport of HisCysCys, Extracellular | H+ [extracellular space] + Histidyl-Cystyl-Cysteine [extracellular space] <=> H+ [cytosol] + Histidyl-Cystyl-Cysteine [cytosol] | several | - | (SLC15A1) or (SLC15A2) | -
Transport of HisGlnAla, Extracellular | H+ [extracellular space] + Histidyl-Glutaminyl-Alanine [extracellular space] <=> H+ [cytosol] + Histidyl-Glutaminyl-Alanine [cytosol] | several | - | (SLC15A1) or (SLC15A2) | -
Transport of HisGlu, Extracellular | H+ [extracellular space] + Histidyl-Glutamate [extracellular space] <=> H+ [cytosol] + Histidyl-Glutamate [cytosol] | several | - | (SLC15A1) or (SLC15A2) | -
Transport of HisGluGln, Extracellular | H+ [extracellular space] + Histidyl-Glutamyl-Glutamine [extracellular space] <=> H+ [cytosol] + Histidyl-Glutamyl-Glutamine [cytosol] | several | - | (SLC15A1) or (SLC15A2) | -
Transport of HisGlyLys, Extracellular | H+ [extracellular space] + Histidyl-Lysyl-Lysine [extracellular space] <=> H+ [cytosol] + Histidyl-Lysyl-Lysine [cytosol] | several | - | (SLC15A1) or (SLC15A2) | -
Transport of HisHisLys, Extracellular | H+ [extracellular space] + Histidyl-Histidyl-Lysine [extracellular space] <=> H+ [cytosol] + Histidyl-Histidyl-Lysine [cytosol] | several | - | (SLC15A1) or (SLC15A2) | -
Transport of HisLysAla, Extracellular | H+ [extracellular space] + Histidyl-Lysyl-Alanine [extracellular space] <=> H+ [cytosol] + Histidyl-Lysyl-Alanine [cytosol] | several | - | (SLC15A1) or (SLC15A2) | -
Transport of HisLysGlu, Extracellular | H+ [extracellular space] + Histidyl-Lysyl-Glutamate [extracellular space] <=> H+ [cytosol] + Histidyl-Lysyl-Glutamate [cytosol] | several | - | (SLC15A1) or (SLC15A2) | -
Transport of HisLysIle, Extracellular | H+ [extracellular space] + Histidyl-Lysyl-Isoleucine [extracellular space] <=> H+ [cytosol] + Histidyl-Lysyl-Isoleucine [cytosol] | several | - | (SLC15A1) or (SLC15A2) | -
Transport of HisLysThr, Extracellular | H+ [extracellular space] + Histidyl-Lysyl-Threonine [extracellular space] <=> H+ [cytosol] + Histidyl-Lysyl-Threonine [cytosol] | several | - | (SLC15A1) or (SLC15A2) | -
Transport of HisLysVal, Extracellular | H+ [extracellular space] + Histidyl-Lysyl-Valine [extracellular space] <=> H+ [cytosol] + Histidyl-Lysyl-Valine [cytosol] | several | - | (SLC15A1) or (SLC15A2) | -
Transport of HisMet, Extracellular | H+ [extracellular space] + Histidyl-Methionine [extracellular space] <=> H+ [cytosol] + Histidyl-Methionine [cytosol] | several | - | (SLC15A1) or (SLC15A2) | -
Transport of HisMetGln, Extracellular | H+ [extracellular space] + Histidyl-Methionyl-Glutamine [extracellular space] <=> H+ [cytosol] + Histidyl-Methionyl-Glutamine [cytosol] | several | - | (SLC15A1) or (SLC15A2) | -
Transport of HisPheArg, Extracellular | H+ [extracellular space] + Histidyl-Phenylalanyl-Arginine [extracellular space] <=> H+ [cytosol] + Histidyl-Phenylalanyl-Arginine [cytosol] | several | - | (SLC15A1) or (SLC15A2) | -
Transport of HisProLys, Extracellular | H+ [extracellular space] + Histidyl-Prolyl-Lysine [extracellular space] <=> H+ [cytosol] + Histidyl-Prolyl-Lysine [cytosol] | several | - | (SLC15A1) or (SLC15A2) | -
Transport of HisTrpHis, Extracellular | H+ [extracellular space] + Histidyl-Tryptophanyl-Histidine [extracellular space] <=> H+ [cytosol] + Histidyl-Tryptophanyl-Histidine [cytosol] | several | - | (SLC15A1) or (SLC15A2) | -
Transport of IleArgIle, Extracellular | H+ [extracellular space] + Isoleucyl-Arginyl-Isoleucine [extracellular space] <=> H+ [cytosol] + Isoleucyl-Arginyl-Isoleucine [cytosol] | several | - | (SLC15A1) or (SLC15A2) | -
Transport of IleAsnHis, Extracellular | H+ [extracellular space] + Isoleucyl-Asparaginyl-Histidine [extracellular space] <=> H+ [cytosol] + Isoleucyl-Asparaginyl-Histidine [cytosol] | several | - | (SLC15A1) or (SLC15A2) | -
Transport of IleAsp, Extracellular | H+ [extracellular space] + Isolecyl-Aspartate [extracellular space] <=> H+ [cytosol] + Isolecyl-Aspartate [cytosol] | several | - | (SLC15A1) or (SLC15A2) | -
Transport of IleGlnGlu, Extracellular | H+ [extracellular space] + Isolecyl-Glutaminyl-Glutamate [extracellular space] <=> H+ [cytosol] + Isolecyl-Glutaminyl-Glutamate [cytosol] | several | - | (SLC15A1) or (SLC15A2) | -
Transport of IleGlyArg, Extracellular | H+ [extracellular space] + Isolecyl-Glycyl-Arginine [extracellular space] <=> H+ [cytosol] + Isolecyl-Glycyl-Arginine [cytosol] | several | - | (SLC15A1) or (SLC15A2) | -
Transport of IleProLys, Extracellular | H+ [extracellular space] + Isolecyl-Prolyl-Lysine [extracellular space] <=> H+ [cytosol] + Isolecyl-Prolyl-Lysine [cytosol] | several | - | (SLC15A1) or (SLC15A2) | -
Transport of IleSerArg, Extracellular | H+ [extracellular space] + Isolecyl-Seryl-Arginine [extracellular space] <=> H+ [cytosol] + Isolecyl-Seryl-Arginine [cytosol] | several | - | (SLC15A1) or (SLC15A2) | -
Transport of IleTrptyr, Extracellular | H+ [extracellular space] + Isolecyl-Tryptophanyl-Tyrosine [extracellular space] <=> H+ [cytosol] + Isolecyl-Tryptophanyl-Tyrosine [cytosol] | several | - | (SLC15A1) or (SLC15A2) | -
Transport of LeuAlaArg, Extracellular | H+ [extracellular space] + Leucyl-Alanyl-Arginine [extracellular space] <=> H+ [cytosol] + Leucyl-Alanyl-Arginine [cytosol] | several | - | (SLC15A1) or (SLC15A2) | -
Transport of LeuAsnAsp, Extracellular | H+ [extracellular space] + Leucyl-Asparaginyl-Aspartate [extracellular space] <=> H+ [cytosol] + Leucyl-Asparaginyl-Aspartate [cytosol] | several | - | (SLC15A1) or (SLC15A2) | -
Transport of LeuAspLys, Extracellular | H+ [extracellular space] + Leucyl-Aspartyl-Lysine [extracellular space] <=> H+ [cytosol] + Leucyl-Aspartyl-Lysine [cytosol] | several | - | (SLC15A1) or (SLC15A2) | -
Transport of LeuLeuTrp, Extracellular | H+ [extracellular space] + Leucyl-Leucyl-Tryptophan [extracellular space] <=> H+ [cytosol] + Leucyl-Leucyl-Tryptophan [cytosol] | several | - | (SLC15A1) or (SLC15A2) | -
Transport of LeuPro, Extracellular | H+ [extracellular space] + Leucyl-Proline [extracellular space] <=> H+ [cytosol] + Leucyl-Proline [cytosol] | several | - | (SLC15A1) or (SLC15A2) | -
Transport of LeuProArg, Extracellular | H+ [extracellular space] + Leucyl-Prolyl-Arginine [extracellular space] <=> H+ [cytosol] + Leucyl-Prolyl-Arginine [cytosol] | several | - | (SLC15A1) or (SLC15A2) | -
Transport of LeuSerTrp, Extracellular | H+ [extracellular space] + Leucyl-Seryl-Tryptophan [extracellular space] <=> H+ [cytosol] + Leucyl-Seryl-Tryptophan [cytosol] | several | - | (SLC15A1) or (SLC15A2) | -
Transport of LeuTrp, Extracellular | H+ [extracellular space] + Leucyl-Tryptophan [extracellular space] <=> H+ [cytosol] + Leucyl-Tryptophan [cytosol] | several | - | (SLC15A1) or (SLC15A2) | -
Transport of LeuTrpArg, Extracellular | H+ [extracellular space] + Leucyl-Tryptophanyl-Arginine [extracellular space] <=> H+ [cytosol] + Leucyl-Tryptophanyl-Arginine [cytosol] | several | - | (SLC15A1) or (SLC15A2) | -
Transport of Leutyrtyr, Extracellular | H+ [extracellular space] + Leucyl-Tyrosyl-Tyrosine [extracellular space] <=> H+ [cytosol] + Leucyl-Tyrosyl-Tyrosine [cytosol] | several | - | (SLC15A1) or (SLC15A2) | -
Transport of LeuVal, Extracellular | H+ [extracellular space] + Leucyl-Valine [extracellular space] <=> H+ [cytosol] + Leucyl-Valine [cytosol] | several | - | (SLC15A1) or (SLC15A2) | -
Transport of LysArgLeu, Extracellular | H+ [extracellular space] + Lysyl-Arginyl-Leucine [extracellular space] <=> H+ [cytosol] + Lysyl-Arginyl-Leucine [cytosol] | several | - | (SLC15A1) or (SLC15A2) | -
Transport of LysCysHis, Extracellular | H+ [extracellular space] + Lysyl-Cysteinyl-Histidine [extracellular space] <=> H+ [cytosol] + Lysyl-Cysteinyl-Histidine [cytosol] | several | - | (SLC15A1) or (SLC15A2) | -
Transport of LysGlnPhe, Extracellular | H+ [extracellular space] + Lysyl-Glutaminyl-Phenylalanine [extracellular space] <=> H+ [cytosol] + Lysyl-Glutaminyl-Phenylalanine [cytosol] | several | - | (SLC15A1) or (SLC15A2) | -
Transport of LysGluGlu, Extracellular | H+ [extracellular space] + Lysyl-Glutamyl-Glutamate [extracellular space] <=> H+ [cytosol] + Lysyl-Glutamyl-Glutamate [cytosol] | several | - | (SLC15A1) or (SLC15A2) | -
Transport of LysLysLys, Extracellular | H+ [extracellular space] + Lysyl-Lysyl-Lysine [extracellular space] <=> H+ [cytosol] + Lysyl-Lysyl-Lysine [cytosol] | several | - | (SLC15A1) or (SLC15A2) | -
Transport of LysPheIle, Extracellular | H+ [extracellular space] + Lysyl-Phenylalanyl-Isoleucine [extracellular space] <=> H+ [cytosol] + Lysyl-Phenylalanyl-Isoleucine [cytosol] | several | - | (SLC15A1) or (SLC15A2) | -
Transport of LysTrpArg, Extracellular | H+ [extracellular space] + Lysyl-Tryptophanyl-Arginine [extracellular space] <=> H+ [cytosol] + Lysyl-Tryptophanyl-Arginine [cytosol] | several | - | (SLC15A1) or (SLC15A2) | -
Transport of LystyrIle, Extracellular | H+ [extracellular space] + Lysyl-Tyrosyl-Isoleucine [extracellular space] <=> H+ [cytosol] + Lysyl-Tyrosyl-Isoleucine [cytosol] | several | - | (SLC15A1) or (SLC15A2) | -
Transport of LysValPhe, Extracellular | H+ [extracellular space] + Lysyl-Valyl-Phenylalanine [extracellular space] <=> H+ [cytosol] + Lysyl-Valyl-Phenylalanine [cytosol] | several | - | (SLC15A1) or (SLC15A2) | -
Transport of LysValTrp, Extracellular | H+ [extracellular space] + Lysyl-Valyl-Tryptophan [extracellular space] <=> H+ [cytosol] + Lysyl-Valyl-Tryptophan [cytosol] | several | - | (SLC15A1) or (SLC15A2) | -
Transport of MetArgLeu, Extracellular | H+ [extracellular space] + Methionyl-Arginyl-Leucine [extracellular space] <=> H+ [cytosol] + Methionyl-Arginyl-Leucine [cytosol] | several | - | (SLC15A1) or (SLC15A2) | -
Transport of MetAsntyr, Extracellular | H+ [extracellular space] + Methionyl-Asparaginyl-Tyrosine [extracellular space] <=> H+ [cytosol] + Methionyl-Asparaginyl-Tyrosine [cytosol] | several | - | (SLC15A1) or (SLC15A2) | -
Transport of MetGlntyr, Extracellular | H+ [extracellular space] + Methionyl-Glutaminyl-Tyrosine [extracellular space] <=> H+ [cytosol] + Methionyl-Glutaminyl-Tyrosine [cytosol] | several | - | (SLC15A1) or (SLC15A2) | -
Transport of MetGlyArg, Extracellular | H+ [extracellular space] + Methionyl-Glycyl-Arginine [extracellular space] <=> H+ [cytosol] + Methionyl-Glycyl-Arginine [cytosol] | several | - | (SLC15A1) or (SLC15A2) | -
Transport of MetHisLys, Extracellular | H+ [extracellular space] + Methionyl-Histidyl-Lysine [extracellular space] <=> H+ [cytosol] + Methionyl-Histidyl-Lysine [cytosol] | several | - | (SLC15A1) or (SLC15A2) | -
Transport of MetMetIle, Extracellular | H+ [extracellular space] + Methionyl-Methionyl-Isoleucine [extracellular space] <=> H+ [cytosol] + Methionyl-Methionyl-Isoleucine [cytosol] | several | - | (SLC15A1) or (SLC15A2) | -
Transport of MetPheArg, Extracellular | H+ [extracellular space] + Methionyl-Phenylalanyl-Arginine [extracellular space] <=> H+ [cytosol] + Methionyl-Phenylalanyl-Arginine [cytosol] | several | - | (SLC15A1) or (SLC15A2) | -
Transport of MetTrpPhe, Extracellular | H+ [extracellular space] + Methionyl-Tryptophanyl-Phenylalanine [extracellular space] <=> H+ [cytosol] + Methionyl-Tryptophanyl-Phenylalanine [cytosol] | several | - | (SLC15A1) or (SLC15A2) | -
Transport of PheAsnMet, Extracellular | H+ [extracellular space] + Phenylalanyl-Asparaginyl-Methionine [extracellular space] <=> H+ [cytosol] + Phenylalanyl-Asparaginyl-Methionine [cytosol] | several | - | (SLC15A1) or (SLC15A2) | -
Transport of PheAsp, Extracellular | H+ [extracellular space] + Phenylalanyl-Aspartate [extracellular space] <=> H+ [cytosol] + Phenylalanyl-Aspartate [cytosol] | several | - | (SLC15A1) or (SLC15A2) | -
Transport of PheGlnPhe, Extracellular | H+ [extracellular space] + Phenylalanyl-Glutaminyl-Phenylalanine [extracellular space] <=> H+ [cytosol] + Phenylalanyl-Glutaminyl-Phenylalanine [cytosol] | several | - | (SLC15A1) or (SLC15A2) | -
Transport of PheLeu, Extracellular | H+ [extracellular space] + Phenylalanyl-Leucine [extracellular space] <=> H+ [cytosol] + Phenylalanyl-Leucine [cytosol] | several | - | (SLC15A1) or (SLC15A2) | -
Transport of PheLeuAsp, Extracellular | H+ [extracellular space] + Phenylalanyl-Leucyl-Aspartate [extracellular space] <=> H+ [cytosol] + Phenylalanyl-Leucyl-Aspartate [cytosol] | several | - | (SLC15A1) or (SLC15A2) | -
Transport of PheLeuHis, Extracellular | H+ [extracellular space] + Phenylalanyl-Leucyl-Histidine [extracellular space] <=> H+ [cytosol] + Phenylalanyl-Leucyl-Histidine [cytosol] | several | - | (SLC15A1) or (SLC15A2) | -
Transport of PheLysAla, Extracellular | H+ [extracellular space] + Phenylalanyl-Lysyl-Alanine [extracellular space] <=> H+ [cytosol] + Phenylalanyl-Lysyl-Alanine [cytosol] | several | - | (SLC15A1) or (SLC15A2) | -
Transport of PheLysPro, Extracellular | H+ [extracellular space] + Phenylalanyl-Lysyl-Proline [extracellular space] <=> H+ [cytosol] + Phenylalanyl-Lysyl-Proline [cytosol] | several | - | (SLC15A1) or (SLC15A2) | -
Transport of PhePhe, Extracellular | H+ [extracellular space] + Phenylalanyl-Phenylalanine [extracellular space] <=> H+ [cytosol] + Phenylalanyl-Phenylalanine [cytosol] | several | - | (SLC15A1) or (SLC15A2) | -
Transport of PhePheAsn, Extracellular | H+ [extracellular space] + Phenylalanyl-Phenylalaninyl-Asparagine [extracellular space] <=> H+ [cytosol] + Phenylalanyl-Phenylalaninyl-Asparagine [cytosol] | several | - | (SLC15A1) or (SLC15A2) | -
Transport of PhePheThr, Extracellular | H+ [extracellular space] + Phenylalanyl-Phenylalaninyl-Threonine [extracellular space] <=> H+ [cytosol] + Phenylalanyl-Phenylalaninyl-Threonine [cytosol] | several | - | (SLC15A1) or (SLC15A2) | -
Transport of PheProArg, Extracellular | H+ [extracellular space] + Phenylalanyl-Prolyl-Arginine [extracellular space] <=> H+ [cytosol] + Phenylalanyl-Prolyl-Arginine [cytosol] | several | - | (SLC15A1) or (SLC15A2) | -
Transport of PheSerTrp, Extracellular | H+ [extracellular space] + Phenylalanyl-Seryl-Tryptophan [extracellular space] <=> H+ [cytosol] + Phenylalanyl-Seryl-Tryptophan [cytosol] | several | - | (SLC15A1) or (SLC15A2) | -
Transport of PheThrLys, Extracellular | H+ [extracellular space] + Phenylalanyl-Threonyl-Lysine [extracellular space] <=> H+ [cytosol] + Phenylalanyl-Threonyl-Lysine [cytosol] | several | - | (SLC15A1) or (SLC15A2) | -
Transport of PheTrpLeu, Extracellular | H+ [extracellular space] + Phenylalanyl-Tryptophanyl-Leucine [extracellular space] <=> H+ [cytosol] + Phenylalanyl-Tryptophanyl-Leucine [cytosol] | several | - | (SLC15A1) or (SLC15A2) | -
Transport of Phetyr, Extracellular | H+ [extracellular space] + Phenylalanyl-Tyrosine [extracellular space] <=> H+ [cytosol] + Phenylalanyl-Tyrosine [cytosol] | several | - | (SLC15A1) or (SLC15A2) | -
Transport of PhetyrGln, Extracellular | H+ [extracellular space] + Phenylalanyl-Tyrosinyl-Glutamine [extracellular space] <=> H+ [cytosol] + Phenylalanyl-Tyrosinyl-Glutamine [cytosol] | several | - | (SLC15A1) or (SLC15A2) | -
Transport of PhetyrLys, Extracellular | H+ [extracellular space] + Phenylalanyl-Tyrosinyl-Lysine [extracellular space] <=> H+ [cytosol] + Phenylalanyl-Tyrosinyl-Lysine [cytosol] | several | - | (SLC15A1) or (SLC15A2) | -
Transport of ProArgAsp, Extracellular | H+ [extracellular space] + Prolyl-Arginyl-Aspartate [extracellular space] <=> H+ [cytosol] + Prolyl-Arginyl-Aspartate [cytosol] | several | - | (SLC15A1) or (SLC15A2) | -
Transport of ProArgCys, Extracellular | H+ [extracellular space] + Prolyl-Arginyl-Cysteine [extracellular space] <=> H+ [cytosol] + Prolyl-Arginyl-Cysteine [cytosol] | several | - | (SLC15A1) or (SLC15A2) | -
Transport of ProAsnCys, Extracellular | H+ [extracellular space] + Prolyl-Asparaginyl-Cysteine [extracellular space] <=> H+ [cytosol] + Prolyl-Asparaginyl-Cysteine [cytosol] | several | - | (SLC15A1) or (SLC15A2) | -
Transport of ProCys, Extracellular | H+ [extracellular space] + Prolyl-Cysteine [extracellular space] <=> H+ [cytosol] + Prolyl-Cysteine [cytosol] | several | - | (SLC15A1) or (SLC15A2) | -
Transport of ProGlnPro, Extracellular | H+ [extracellular space] + Prolyl-Glutaminyl-Proline [extracellular space] <=> H+ [cytosol] + Prolyl-Glutaminyl-Proline [cytosol] | several | - | (SLC15A1) or (SLC15A2) | -
Transport of ProGluLys, Extracellular | H+ [extracellular space] + Prolyl-Glutamatsyl-Lysine [extracellular space] <=> H+ [cytosol] + Prolyl-Glutamatsyl-Lysine [cytosol] | several | - | (SLC15A1) or (SLC15A2) | -

Subsystem: Transport, extracellular